De Novo Triacylglycerol Biosynthesis TG(18:4(6Z,9Z,12Z,15Z)/22:1(13Z)/22:4(7Z,10Z,13Z,16Z)) (SMP0091422, PW092442)

Organism: Rattus norvegicus
Category: Metabolic

Description
A triglyceride (TG, triacylglycerol, TAG, or triacylglyceride) is an ester derived from glycerol and three fatty acids. Triglycerides are the main constituents of body fat in humans and other animals, as well as vegetable fat. They are also present in the blood to enable the bidirectional transference of adipose fat and blood glucose from the liver, and are a major component of human skin oils (Wikipedia). De novo biosynthesis of triglycerides is also known as the phosphatidic acid pathway, and it is mainly associated with the liver and adipose tissue. All membrane-localized enzymes are coloured dark green in the image. First, dihydroxyacetone phosphate (or glycerone phosphate) from glycolysis is used by the cytosolic enzyme glycerol-3-phosphate dehydrogenase [NAD(+)] to synthesize sn-glycerol 3-phosphate. Second, the mitochondrial outer membrane enzyme glycerol-3-phosphate acyltransferase esterifies an acyl-group to the sn-1 position of sn-glycerol 3-phosphate to form 1-acyl-sn-glycerol 3-phosphate (lysophosphatidic acid or LPA). The next three steps are localized to the endoplasmic reticulum membrane. The enzyme 1-acyl-sn-glycerol-3-phosphate acyltransferase converts LPA into phosphatidic acid (1,2-diacyl-sn-glycerol 3-phosphate) by esterifying an acyl-group to the sn-2 position of the glycerol backbone. Next, magnesium-dependent phosphatidate phosphatase catalyzes the conversion of phosphatidic acid into diacylglycerol. Last, the enzyme diacylglycerol O-acyltransferase synthesizes triacylglycerol from diacylglycerol and a fatty acyl-CoA.

Proteins
Glycerol-3-phosphate dehydrogenase [NAD(+)] (Gpd1l, D3ZAP9); Glycerol-3-phosphate acyltransferase 2, mitochondrial (Gpat2, D3ZI76); 1-acylglycerol-3-phosphate O-acyltransferase 1; Lipin 2; Diacylglycerol O-acyltransferase 1 (Dgat1, Q9ERM3)

Metabolites
Adrenoyl-CoA; Coenzyme A; DG(18:4(6Z,9Z,12Z,15Z)/22:1(13Z)/0:0); Dihydroxyacetone phosphate; Erucoyl-CoA; Glycerol 3-phosphate; Hydrogen Ion; LPA(18:4(6Z,9Z,12Z,15Z)/0:0); NAD; NADH; PA(18:4(6Z,9Z,12Z,15Z)/22:1(13Z)); Phosphate; Stearidonoyl-CoA; TG(18:4(6Z,9Z,12Z,15Z)/22:1(13Z)/22:4(7Z,10Z,13Z,16Z)); Water

Reactions and transport
1. NADH + Dihydroxyacetone phosphate + Hydrogen Ion => NAD + Glycerol 3-phosphate; enzyme: Glycerol-3-phosphate dehydrogenase [NAD(+)], cytoplasmic (Gpd1l)
2. Glycerol 3-phosphate + Stearidonoyl-CoA => Coenzyme A + LPA(18:4(6Z,9Z,12Z,15Z)/0:0); enzyme: Glycerol-3-phosphate acyltransferase 2, mitochondrial (Gpat2)
3. Transport: LPA(18:4(6Z,9Z,12Z,15Z)/0:0) [Mitochondrial Outer Membrane] => LPA(18:4(6Z,9Z,12Z,15Z)/0:0) [Endoplasmic Reticulum Membrane]
4. LPA(18:4(6Z,9Z,12Z,15Z)/0:0) + Erucoyl-CoA => Coenzyme A + PA(18:4(6Z,9Z,12Z,15Z)/22:1(13Z)); enzyme: 1-acylglycerol-3-phosphate O-acyltransferase 1
5. PA(18:4(6Z,9Z,12Z,15Z)/22:1(13Z)) + Water => DG(18:4(6Z,9Z,12Z,15Z)/22:1(13Z)/0:0) + Phosphate; enzyme: Lipin 2
6. DG(18:4(6Z,9Z,12Z,15Z)/22:1(13Z)/0:0) + Adrenoyl-CoA => Coenzyme A + TG(18:4(6Z,9Z,12Z,15Z)/22:1(13Z)/22:4(7Z,10Z,13Z,16Z)); enzyme: Diacylglycerol O-acyltransferase (Dgat1)

Linked pathways
Glycolysis via Dihydroxyacetone phosphate